28128.0 (lanl/friendlyNets): Thiamine metabolism
Organism: Prevotella corporis
9 reactions and 9 genes.
The model file names no subsystems; reactions are grouped by the subsystem or pathway that their identifiers have in BiGG, VMH, KEGG or MetaCyc, so a group may be only a fragment of its pathway.

1. ATP:4-amino-5-hydroxymethyl-2-methylpyrimidine 5-phosphotransferase (rxn02484_c0), EC 2.7.1.49
   Toxopyrimidine + ATP -> 4-Amino-5-phosphomethyl-2-methylpyrimidine + ADP + H+  (cytosol)
   Genes: WP_060940375.1 or WP_060940366.1

2. ATP:4-amino-2-methyl-5-phosphomethylpyrimidine phosphotransferase (rxn03108_c0), EC 2.7.4.7
   ATP + H+ + 4-Amino-5-phosphomethyl-2-methylpyrimidine -> ADP + 4-Amino-2-methyl-5-diphosphomethylpyrimidine  (cytosol)
   Genes: WP_060940375.1 or WP_060940366.1

3. 2-methyl-4-amino-5-hydroxymethylpyrimidine-diphosphate:4-methyl-5-(2-phosphoethyl)-thiazole 2-methyl-4-aminopyridine-5-methenyltransferase (rxn02305_c0), EC 2.5.1.3
   4-Methyl-5--2-phosphoethyl-thiazole + 4-Amino-2-methyl-5-diphosphomethylpyrimidine -> Thiamine phosphate + PPi  (cytosol)
   Genes: WP_060940367.1

4. ATP:thiamin-phosphate phosphotransferase (rxn00438_c0), EC 2.7.4.16
   ATP + H+ + Thiamine phosphate -> ADP + TPP  (cytosol)
   Genes: WP_060940533.1

5. thiamine-phosphate diphosphorylase (rxn23042_c0), EC 2.5.1.3
   2 H+ + 4-Amino-2-methyl-5-diphosphomethylpyrimidine + 2-(2-Carboxy-4-methylthiazol-5-yl)ethyl phosphate -> CO2 + PPi + Thiamine phosphate  (cytosol)
   Genes: WP_060940367.1

6. thiC (gene name) (rxn20643_c0), EC 4.1.99.17
   S-Adenosyl-L-methionine + AIR <-> CO + 5'-Deoxyadenosine + Formate + L-Methionine + H+ + 4-Amino-5-phosphomethyl-2-methylpyrimidine  (cytosol)
   Genes: WP_060940387.1

7. ATP:thiamine diphosphotransferase (rxn00440_c0), EC 2.7.6.2
   Thiamin + ATP -> TPP + AMP + H+  (cytosol)
   Genes: WP_060939981.1

8. 1-Deoxy-D-xylulose-5-phosphate pyruvate-lyase (carboxylating) (rxn03909_c0), EC 2.2.1.7
   Pyruvate + H+ + Glyceraldehyde3-phosphate -> CO2 + 1-deoxy-D-xylulose5-phosphate  (cytosol)
   Genes: WP_060940028.1

9. 2-(2-carboxy-4-methylthiazol-5-yl)ethyl phosphate isomerase (rxn16823_c0), EC 5.3.99.10
   (2R,5Z)-4-methyl-5-[2-(phosphonatooxy)ethylidene]-2,5-dihydro-1,3-thiazole-2-carboxylate -> 2-(2-Carboxy-4-methylthiazol-5-yl)ethyl phosphate  (cytosol)
   Genes: WP_060940558.1 or WP_060940369.1